One subsystem of AGORA2 Salmonella enterica subsp enterica serovar Montevideo str 4441 H, a genome-scale metabolic model of Salmonella enterica subsp enterica serovar Montevideo str 4441 H, version 2.01: 6 reactions and 16 genes.

reaction | equation | compartment | EC | gene rule | PMID
Oxaloacetate Decarboxylase | H+ + Oxaloacetate → CO2 + Pyruvate | cytosol | 1.1.1.38, 1.1.1.40, 4.1.1.-, 4.1.1.3 | (SEEM41H_RS05200 or SEEM41H_RS18530) or (SEEM41H_RS18525 or SEEM41H_RS05205) or (SEEM41H_RS18520 or SEEM41H_RS05210) | -
Propanoate:CoA ligase (AMP-forming) irreversible | ATP + H+ + Propionate → Propinol adenylate + Diphosphate | cytosol | - | SEEM41H_RS08015 or WP_000083874.1 | -
Propinol Adenylate:Coa Ligase (AMP-Forming) Ec:6.2.1.17 Ec:6.2.1.1 | Propinol adenylate + CoA ⇌ AMP + H+ + Propanoyl-CoA | cytosol | 6.2.1.17 | SEEM41H_RS08015 or WP_000083874.1 | -
ATP:(R)-Glycerate 3-Phosphotransferase Ec:2.7.1.31 | ATP + D-glycerate → 3-Phospho-D-glycerate + ADP + H+ | cytosol | 2.7.1.31 | (SEEM41H_RS00185 or SEEM41H_RS15075 or WP_001543411.1 or WP_000706489.1) or (WP_000789740.1 or SEEM41H_RS15480 or SEEM41H_RS15345) | -
Isocitrate:NADP+ Oxidoreductase (Decarboxylating) Ec:1.1.1.42 | Isocitrate + NADP+ ⇌ oxalatosuccinate(3-) + H+ + NADPH | cytosol | 1.1.1.42 | SEEM41H_RS16600 | -
Oxalosuccinate:NADP+ Oxidoreductase (Decarboxylating) Ec:1.1.1.42 | oxalatosuccinate(3-) + H+ → 2-Oxoglutarate + CO2 | cytosol | 1.1.1.42 | SEEM41H_RS16600 | -

Genes: SEEM41H_RS05200, SEEM41H_RS18530, SEEM41H_RS18525, SEEM41H_RS05205, SEEM41H_RS18520, SEEM41H_RS05210, SEEM41H_RS16600, SEEM41H_RS08015, WP_000083874.1, SEEM41H_RS00185, SEEM41H_RS15075, WP_001543411.1, WP_000706489.1, WP_000789740.1, SEEM41H_RS15480, SEEM41H_RS15345

Subsystem: Unassigned